One subsystem of m9-EX_glc__D_e:10.0-deletion_crpContext_Model (extrevaro/e-merlin), a genome-scale metabolic model of Escherichia coli str. K-12 substr. MG1655: 188 reactions and 170 genes.
The model file names no subsystems; reactions are grouped by the subsystem or pathway that their identifiers have in BiGG, VMH, KEGG or MetaCyc, so a group may be only a fragment of its pathway.

reaction | equation | compartment | EC | gene rule | PMID
Acyl-carrier protein synthase | Apoprotein + CoA => Acyl carrier protein + H+ + Adenosine 3',5'-bisphosphate | cytosol | 2.7.8.7 | acpS or acpT | -
4-amino-4-deoxychorismate synthase | Chorismate + L-Glutamine => 4-amino-4-deoxychorismate + L-Glutamate | cytosol | 2.6.1.85 | pabB and pabA | -
4-aminobenzoate synthase | 4-amino-4-deoxychorismate => 4-Aminobenzoate + H+ + Pyruvate | cytosol | 4.1.3.38 | pabC | -
Dihydropteroate synthase | 6-hydroxymethyl-dihydropterin pyrophosphate + 4-Aminobenzoate => Dihydropteroate + Diphosphate | cytosol | 2.5.1.15 | folP | -
Dihydrofolate synthase | ATP C10H12N5O13P3 + Dihydropteroate + L-Glutamate => ADP C10H12N5O10P2 + 7,8-Dihydrofolate + H+ + Phosphate | cytosol | 6.3.2.12, 6.3.2.17 | folC | -
Dihydrofolate reductase | 7,8-Dihydrofolate + H+ + NADPH <=> NADP+ + 5,6,7,8-Tetrahydrofolate | cytosol | 1.5.1.3 | folA or folM | -
1-deoxy-D-xylulose 5-phosphate synthase | Glyceraldehyde 3-phosphate + H+ + Pyruvate => CO2 + 1-deoxy-D-xylulose 5-phosphate | cytosol | 2.2.1.7 | dxs | -
1-deoxy-D-xylulose reductoisomerase | 1-deoxy-D-xylulose 5-phosphate + H+ + NADPH => 2-C-methyl-D-erythritol 4-phosphate + NADP+ | cytosol | 1.1.1.267 | dxr | -
2-C-methyl-D-erythritol 4-phosphate cytidylyltransferase | 2-C-methyl-D-erythritol 4-phosphate + CTP C9H12N3O14P3 + H+ => 4-(cytidine 5'-diphospho)-2-C-methyl-D-erythritol + Diphosphate | cytosol | 2.7.7.60 | ispD | -
4-(cytidine 5'-diphospho)-2-C-methyl-D-erythritol kinase | 4-(cytidine 5'-diphospho)-2-C-methyl-D-erythritol + ATP C10H12N5O13P3 => ADP C10H12N5O10P2 + 2-phospho-4-(cytidine 5'-diphospho)-2-C-methyl-D-erythritol + H+ | cytosol | 2.7.1.148 | ispE | -
2-C-methyl-D-erythritol 2,4-cyclodiphosphate synthase | 2-phospho-4-(cytidine 5'-diphospho)-2-C-methyl-D-erythritol => 2-C-methyl-D-erythritol 2,4-cyclodiphosphate + CMP C9H12N3O8P | cytosol | 4.6.1.12 | ispF | -
2C-methyl-D-erythritol 2,4 cyclodiphosphate dehydratase | 2-C-methyl-D-erythritol 2,4-cyclodiphosphate + 2 Flavodoxin reduced + H+ => 2 Flavodoxin semi oxidized + 1-hydroxy-2-methyl-2-(E)-butenyl 4-diphosphate + H2O | cytosol | - | (fldA and ispG) or (ispG and fldB) | -
1-hydroxy-2-methyl-2-(E)-butenyl 4-diphosphate reductase (dmpp) | H+ + 1-hydroxy-2-methyl-2-(E)-butenyl 4-diphosphate + NADH => Dimethylallyl diphosphate + H2O + NAD+ | cytosol | 1.17.1.2 | ispH | -
Dimethylallyltranstransferase | Dimethylallyl diphosphate + Isopentenyl diphosphate => Geranyl diphosphate + Diphosphate | cytosol | 2.5.1.1 | ispA | -
Geranyltranstransferase | Geranyl diphosphate + Isopentenyl diphosphate => Farnesyl diphosphate + Diphosphate | cytosol | 2.5.1.10 | ispA | -
Heme O synthase | Farnesyl diphosphate + H2O + Protoheme C34H30FeN4O4 => Heme O C49H56FeN4O5 + Diphosphate | cytosol | 2.5.1.- | cyoE | -
Octaprenyl pyrophosphate synthase | Farnesyl diphosphate + 5 Isopentenyl diphosphate => All-trans-Octaprenyl diphosphate + 5 Diphosphate | cytosol | 2.5.1.90 | ispB | -
1,4-dihydroxy-2-naphthoate octaprenyltransferase | 1,4-Dihydroxy-2-naphthoate + All-trans-Octaprenyl diphosphate + H+ => 2-Demethylmenaquinol 8 + CO2 + Diphosphate | cytosol | 2.5.1.74 | menA | -
S-adenosylmethione:2-demthylmenaquinole methyltransferase (menaquinone 8) | 2-Demethylmenaquinol 8 + S-Adenosyl-L-methionine => S-Adenosyl-L-homocysteine + H+ + Menaquinol 8 | cytosol | 2.1.1.163 | ubiE | -
Hydroxybenzoate octaprenyltransferase | 4-Hydroxybenzoate + All-trans-Octaprenyl diphosphate => 3-Octaprenyl-4-hydroxybenzoate + Diphosphate | cytosol | 2.5.1.39 | ubiA | -
Octaprenyl-hydroxybenzoate decarboxylase | 3-Octaprenyl-4-hydroxybenzoate + H+ => 2-Octaprenylphenol + CO2 | cytosol | 4.1.1.98 | ubiX and ubiD | -
2-Octaprenylphenol hydroxylase | 2-Octaprenylphenol + 0.5 O2 => 2-Octaprenyl-6-hydroxyphenol | cytosol | - | ubiB | -
2-octaprenyl-6-hydroxyphenol methylase | 2-Octaprenyl-6-hydroxyphenol + S-Adenosyl-L-methionine => S-Adenosyl-L-homocysteine + 2-Octaprenyl-6-methoxyphenol + H+ | cytosol | 2.1.1.222 | ubiG | -
2-octaprenyl-6-methoxyphenol hydroxylase | 2-Octaprenyl-6-methoxyphenol + 0.5 O2 => 2-Octaprenyl-6-methoxy-1,4-benzoquinol | cytosol | - | ubiH | -
2-Octaprenyl-6-methoxy-benzoquinol methylase | 2-Octaprenyl-6-methoxy-1,4-benzoquinol + S-Adenosyl-L-methionine => S-Adenosyl-L-homocysteine + 2-Octaprenyl-3-methyl-6-methoxy- 1,4-benzoquinol + H+ | cytosol | 2.1.1.201 | ubiE | -
2-Octaprenyl-3-methyl-6-methoxy-1,4-benzoquinol hydroxylase | 2-Octaprenyl-3-methyl-6-methoxy- 1,4-benzoquinol + 0.5 O2 => 2-Octaprenyl-3-methyl-5-hydroxy-6-methoxy-1,4-benzoquinol | cytosol | - | ubiF | -
3-Dimethylubiquinonol 3-methyltransferase | 2-Octaprenyl-3-methyl-5-hydroxy-6-methoxy-1,4-benzoquinol + S-Adenosyl-L-methionine => S-Adenosyl-L-homocysteine + H+ + Ubiquinol-8 | cytosol | 2.1.1.64 | ubiG | -
Undecaprenyl diphosphate synthase | Farnesyl diphosphate + 8 Isopentenyl diphosphate => 8 Diphosphate + Undecaprenyl diphosphate | cytosol | 2.5.1, 2.5.1.31, 2.5.1. | ispU | -
Isopentenyl-diphosphate D-isomerase | Isopentenyl diphosphate <=> Dimethylallyl diphosphate | cytosol | 5.3.3.2 | idi | -
1-hydroxy-2-methyl-2-(E)-butenyl 4-diphosphate reductase (ipdp) | H+ + 1-hydroxy-2-methyl-2-(E)-butenyl 4-diphosphate + NADH => H2O + NAD+ + Isopentenyl diphosphate | cytosol | 1.17.1.2 | ispH | -
Pyridoxine 5'-phosphate synthase | 1-deoxy-D-xylulose 5-phosphate + NAD+ + O-Phospho-4-hydroxy-L-threonine => CO2 + H+ + 2 H2O + Pyridoxine 5'-phosphate + NADH + Phosphate | cytosol | - | pdxA and pdxJ | -
Pyridoxine 5'-phosphate oxidase (anaerboic | Pyridoxine 5'-phosphate + NAD+ => H+ + NADH + Pyridoxal 5'-phosphate | cytosol | - | - | -
D-alanine transaminase | D-Alanine + Pyridoxal 5'-phosphate => Pyridoxamine 5'-phosphate + Pyruvate | cytosol | - | ltaE or glyA | -
Pyridoxamine 5'-phosphate oxidase | H2O + O2 + Pyridoxamine 5'-phosphate => Hydrogen peroxide + Ammonium + Pyridoxal 5'-phosphate | cytosol | 1.4.3.5 | pdxH | -
Alanine transaminase | L-Alanine + Pyridoxal 5'-phosphate => Pyridoxamine 5'-phosphate + Pyruvate | cytosol | - | ltaE or glyA | -
Pyridoxal 5-phosphate phosphatase | H2O + Pyridoxal 5'-phosphate => Phosphate + Pyridoxal | cytosol | 3.1.3.74 | cof or ybhA or yigL | -
Pyridoxine 5'-phosphate oxidase | Pyridoxine 5'-phosphate + O2 => Hydrogen peroxide + Pyridoxal 5'-phosphate | cytosol | 1.4.3.5 | pdxH | -
Thiazole phosphate synthesis | ATP C10H12N5O13P3 + Dehydroglycine + 1-deoxy-D-xylulose 5-phosphate + H+ + NADPH + IscS with bound sulfur => 4-Methyl-5-(2-phosphoethyl)-thiazole + AMP C10H12N5O7P + CO2 + 2 H2O + NADP+ + IscS sulfur acceptor protein + Diphosphate | cytosol | - | thiI and iscS and thiH and thiF and thiS | -
Thiamine-phosphate diphosphorylase | 2-Methyl-4-amino-5-hydroxymethylpyrimidine diphosphate + 4-Methyl-5-(2-phosphoethyl)-thiazole + H+ => Diphosphate + Thiamin monophosphate | cytosol | 2.5.1.3 | thiE | -
Thiamine-phosphate kinase | ATP C10H12N5O13P3 + Thiamin monophosphate => ADP C10H12N5O10P2 + Thiamine diphosphate | cytosol | 2.7.4.16 | thiL | -
Thiamin pyrophosphatase | H2O + Thiamine diphosphate => H+ + Phosphate + Thiamin monophosphate | cytosol | 3.6.1, 3.6.1.-, 3.6.1.15 | nudJ | -
ISC Cysteine desulfuration | L-Cysteine + IscS sulfur acceptor protein => L-Alanine + IscS with bound sulfur | cytosol | - | iscS | -
8-amino-7-oxononanoate synthase | L-Alanine + Pimeloyl-[acyl-carrier protein] => 8-Amino-7-oxononanoate + Acyl carrier protein + CO2 | cytosol | 2.3.1.47 | bioF | -
Adenosylmethionine-8-amino-7-oxononanoate transaminase | 8-Amino-7-oxononanoate + S-Adenosyl-L-methionine <=> S-Adenosyl-4-methylthio-2-oxobutanoate + 7,8-Diaminononanoate | cytosol | 2.6.1.62 | bioA | -
Dethiobiotin synthase | ATP C10H12N5O13P3 + 7,8-Diaminononanoate + CO2 => ADP C10H12N5O10P2 + Dethiobiotin + 3 H+ + Phosphate | cytosol | 6.3.3.3 | bioD | -
Biotin synthase | [2Fe-2S] iron-sulfur cluster + S-Adenosyl-L-methionine + Dethiobiotin => [2Fe-1S] desulfurated iron-sulfur cluster + 5'-Deoxyadenosine + Biotin + H+ + L-Methionine | cytosol | - | bioB | -
ISC [2Fe-2S] regeneration | [2Fe-1S] desulfurated iron-sulfur cluster + IscS with bound sulfur + IscU scaffold protein => 4 H+ + IscS sulfur acceptor protein + IscU with bound [2Fe-2S] cluster | cytosol | - | iscU and iscS | -
ISC [2Fe-2S] Synthesis II | FADH2 + 2 Fe2+ + 2 IscS with bound sulfur + IscU with bound [2Fe-2S] cluster => FAD + 6 H+ + 2 IscS sulfur acceptor protein + IscU with two bound [2Fe-2S] clusters | cytosol | - | iscU and iscS and cyaY | -
ISC [4Fe-4S] Reduction | FADH2 + 2 H+ + IscU with two bound [2Fe-2S] clusters => FAD + IscU with bound [4Fe-4S] cluster | cytosol | - | iscU | -
ISC [4Fe-4S] Transfer | 4 H+ + IscU with bound [4Fe-4S] cluster => [4Fe-4S] iron-sulfur cluster + IscU scaffold protein | cytosol | - | iscA and iscU | -
Iron-sulfur cluster damage (peroxide, spontaneous) | 2 [4Fe-4S] iron-sulfur cluster + 2 H+ + Hydrogen peroxide => 2 [3Fe-4S] damaged iron-sulfur cluster + 2 Iron (Fe3+) + 2 H2O | cytosol | - | none (spontaneous) | -
Iron-sulfur cluster repair | [3Fe-4S] damaged iron-sulfur cluster + Fe2+ => [4Fe-4S] iron-sulfur cluster | cytosol | - | ytfE | -
Lipoate synthase | [4Fe-4S] iron-sulfur cluster + 2 S-Adenosyl-L-methionine + Octanoate (protein bound) + H+ + NAD+ => [2Fe-2S] iron-sulfur cluster + 2 Fe2+ + 2 5'-Deoxyadenosine + Lipoate (protein bound) + 2 L-Methionine + NADH | cytosol | - | lipA | -
5'-deoxyadenosine nuclosidase | 5'-Deoxyadenosine + H2O => 5'-deoxyribose + Adenine | cytosol | - | mtn | -
Ferrochelatase | Fe2+ + Protoporphyrin => 2 H+ + Protoheme C34H30FeN4O4 | cytosol | 4.99.1.1 | hemH | -
ISC [2Fe-2S] Synthesis | FADH2 + 2 Fe2+ + 2 IscS with bound sulfur + IscU scaffold protein => FAD + 6 H+ + 2 IscS sulfur acceptor protein + IscU with bound [2Fe-2S] cluster | cytosol | - | iscU and iscS and cyaY | -
ISC [2Fe-2S] Transfer | 4 H+ + IscU with bound [2Fe-2S] cluster => [2Fe-2S] iron-sulfur cluster + IscU scaffold protein | cytosol | - | iscA and iscU | -
Sirohydrochlorin ferrochelatase | Fe2+ + Sirohydrochlorin => 3 H+ + Siroheme C42H36FeN4O16 | cytosol | 4.99.1.4 | cysG | -
Fe(III) reduction | FADH2 + 2 Iron (Fe3+) => FAD + 2 Fe2+ + 2 H+ | cytosol | - | fre | -
MoaD sulfuration (nadh, assumed) | MoaD Protein with bound AMP + NADH + IscS with bound sulfur => AMP C10H12N5O7P + MoaD Protein with thiocarboxylate + NAD+ + IscS sulfur acceptor protein | cytosol | - | moaD and iscS | -
Molybdopterin synthase | Copper + Cyclic pyranopterin monophosphate + 2 MoaD Protein with thiocarboxylate => 5 H+ + 2 MoaD Protein with carboxylate + Molybdopterin | cytosol | - | moaD and moaE | -
Molybdopterin synthase sulfurylase | ATP C10H12N5O13P3 + H+ + MoaD Protein with carboxylate => MoaD Protein with bound AMP + Diphosphate | cytosol | - | moeB | -
Molybdopterin adenylyltransferase | ATP C10H12N5O13P3 + H+ + Molybdopterin => Adenylated molybdopterin + Diphosphate | cytosol | 2.7.7.75 | mog | -
Bis-molybdenum cofactor synthase | Molybdenum cofactor + Adenylated molybdopterin => AMP C10H12N5O7P + Copper + Bis-molybdenum cofactor | cytosol | - | moeA | -
Bis-molybdopterin guanine dinucleotide synthase (single GDP) | Bis-molybdenum cofactor + GTP C10H12N5O14P3 + H+ => Bis-molybdopterin mono-guanine dinucleotide + Diphosphate | cytosol | - | mobA or (mobB and mobA) | -
Bis-molybdopterin guanine dinucleotide synthase | Bis-molybdopterin mono-guanine dinucleotide + GTP C10H12N5O14P3 + H+ => Bis-molybdopterin guanine dinucleotide + Diphosphate | cytosol | - | mobA or (mobB and mobA) | -
Tungsten bispterin cofactor synthase | Adenylated molybdopterin + Tungsten binding cofactor => AMP C10H12N5O7P + Copper + Tungsten bispterin cofactor | cytosol | - | moeA | -
Tungsten bispterin guanine dinucleotide synthase (single GDP) | Tungsten bispterin cofactor + GTP C10H12N5O14P3 + H+ => Tungsten bispterin cofactor mono-guanine dinucleotide + Diphosphate | cytosol | - | mobA or (mobB and mobA) | -
Tungsten bispterin guanine dinucleotide synthase | Tungsten bispterin cofactor mono-guanine dinucleotide + GTP C10H12N5O14P3 + H+ => Tungsten bispterin cofactor guanine dinucleotide + Diphosphate | cytosol | - | mobA or (mobB and mobA) | -
Molybdenum cofactor synthase | 2 H+ + Molybdate + Adenylated molybdopterin => AMP C10H12N5O7P + Copper + H2O + Molybdenum cofactor | cytosol | - | moeA | -
Molybdopterin cytidine dinucleotide synthase | CTP C9H12N3O14P3 + H+ + Molybdenum cofactor => Molybdopterin cytosine dinucleotide + Diphosphate | cytosol | - | mocA | -
Molybdopterin guanine dinucleotide synthase | GTP C10H12N5O14P3 + H+ + Molybdenum cofactor => Molybdopterin guanine dinucleotide + Diphosphate | cytosol | - | mobA or (mobB and mobA) | -
Tungsten pterin cofactor synthase | 2 H+ + Adenylated molybdopterin + Tungstate => AMP C10H12N5O7P + Copper + H2O + Tungsten binding cofactor | cytosol | - | moeA | -
Gamma-glutamylcysteine synthetase | L-Cysteine + ATP C10H12N5O13P3 + L-Glutamate => ADP C10H12N5O10P2 + Gamma-L-Glutamyl-L-cysteine + H+ + Phosphate | cytosol | 6.3.2.2 | gshA | -
Glutathione synthetase | ATP C10H12N5O13P3 + Gamma-L-Glutamyl-L-cysteine + Glycine => ADP C10H12N5O10P2 + Reduced glutathione + H+ + Phosphate | cytosol | 6.3.2.3 | gshB | -
Glutathione oxidoreductase | Oxidized glutathione + H+ + NADPH <=> 2 Reduced glutathione + NADP+ | cytosol | 1.8.1.7 | gor | -
Glutamyl-tRNA synthetase | ATP C10H12N5O13P3 + L-Glutamate + TRNA (Glu) => AMP C10H12N5O7P + L-Glutamyl-tRNA(Glu) + Diphosphate | cytosol | 6.1.1, 6.1.1.17, 6.1.1.24 | gltX | -
Glutamyl-tRNA reductase | L-Glutamyl-tRNA(Glu) + H+ + NADPH => L-Glutamate 1-semialdehyde + NADP+ + TRNA (Glu) | cytosol | 1.2.1.70 | hemA | -
Glutamate-1-semialdehyde aminotransferase | L-Glutamate 1-semialdehyde <=> 5-Amino-4-oxopentanoate | cytosol | 5.4.3.8 | hemL | -
Porphobilinogen synthase | 2 5-Amino-4-oxopentanoate => H+ + 2 H2O + Porphobilinogen | cytosol | 4.2.1.24 | hemB | -
Hydroxymethylbilane synthase | H2O + 4 Porphobilinogen => Hydroxymethylbilane + 4 Ammonium | cytosol | 2.5.1.61, 4.3.1.8 | hemC | -
Uroporphyrinogen-III synthase | Hydroxymethylbilane => H2O + Uroporphyrinogen III | cytosol | 4.2.1.75 | hemD | -
Uroporphyrinogen methyltransferase | 2 S-Adenosyl-L-methionine + Uroporphyrinogen III => 2 S-Adenosyl-L-homocysteine + Dihydrosirohydrochlorin + H+ | cytosol | 2.1.1.107 | cysG or hemX | -
Sirohydrochlorin dehydrogenase (NAD) | Dihydrosirohydrochlorin + NAD+ => H+ + NADH + Sirohydrochlorin | cytosol | 1.3.1.76 | cysG | -
Uroporphyrinogen decarboxylase (uroporphyrinogen III) | 4 H+ + Uroporphyrinogen III => 4 CO2 + Coproporphyrinogen III | cytosol | 4.1.1.37 | hemE | -
Coproporphyrinogen oxidase (O2 required) | Coproporphyrinogen III + 2 H+ + O2 => 2 CO2 + 2 H2O + Protoporphyrinogen IX | cytosol | 1.3.3.3 | hemF | -
Protoporphyrinogen oxidase (aerobic) | 1.5 O2 + Protoporphyrinogen IX => 3 H2O + Protoporphyrin | cytosol | 1.3.3.4 | hemG | -
Protoporphyrinogen oxidase (anaerobic) | 3 Fumarate + Protoporphyrinogen IX => Protoporphyrin + 3 Succinate | cytosol | 1.3.3.4 | hemG | -
Oxygen Independent coproporphyrinogen-III oxidase | 2 S-Adenosyl-L-methionine + Coproporphyrinogen III => 2 5'-Deoxyadenosine + 2 CO2 + 2 L-Methionine + Protoporphyrinogen IX | cytosol | 1.3.98.3, 1.3.99.22 | hemN | -
O-Phospho-4-hydroxy-L-threonine:2-oxoglutarate aminotransferase | L-Glutamate + 2-Oxo-3-hydroxy-4-phosphobutanoate <=> 2-Oxoglutarate + O-Phospho-4-hydroxy-L-threonine | cytosol | 2.6.1.52 | serC | -
2-succinyl-5-enolpyruvyl-6-hydroxy-3-cyclohexene-1-carboxylate synthase | 2-Oxoglutarate + H+ + Isochorismate => 2-succinyl-5-enolpyruvyl-6-hydroxy-3-cyclohexene-1-carboxylate + CO2 | cytosol | 2.2.1.9 | menD | -
2-succinyl-6-hydroxy-2,4-cyclohexadiene 1-carboxylate synthase | 2-succinyl-5-enolpyruvyl-6-hydroxy-3-cyclohexene-1-carboxylate => 2-Succinyl-6-hydroxy-2,4-cyclohexadiene-1-carboxylate + Pyruvate | cytosol | 4.2.99.20 | menH | -
O-succinylbenzoate-CoA synthase | 2-Succinyl-6-hydroxy-2,4-cyclohexadiene-1-carboxylate => H2O + O-Succinylbenzoate | cytosol | 4.2.1.113 | menC | -
O-succinylbenzoate-CoA ligase | ATP C10H12N5O13P3 + CoA + O-Succinylbenzoate => AMP C10H12N5O7P + Diphosphate + O-Succinylbenzoyl-CoA | cytosol | 6.2.1.26 | menE | -
1,4-dihydroxy-2-napthoyl-CoA synthase | H+ + O-Succinylbenzoyl-CoA => 1,4-dihydroxy-2-napthoyl-CoA + H2O | cytosol | - | menB | -
1,4-dihydroxy-2-napthoyl-CoA thioesterase | 1,4-dihydroxy-2-napthoyl-CoA + H2O => 1,4-Dihydroxy-2-naphthoate + CoA + H+ | cytosol | - | ybgC | -
4-amino-2-methyl-5-phosphomethylpyrimidine synthetase | 5-amino-1-(5-phospho-D-ribosyl)imidazole + H2O + NAD+ => 4-Amino-2-methyl-5-phosphomethylpyrimidine + 2 Formate + 3 H+ + NADH | cytosol | - | thiC | -
Phosphomethylpyrimidine kinase | 4-Amino-2-methyl-5-phosphomethylpyrimidine + ATP C10H12N5O13P3 => ADP C10H12N5O10P2 + 2-Methyl-4-amino-5-hydroxymethylpyrimidine diphosphate | cytosol | 2.7.4.7 | thiD | -
2-Methyl-4-amino-5-hydroxymethylpyrimidine diphosphatase | 2-Methyl-4-amino-5-hydroxymethylpyrimidine diphosphate + H2O => 4-Amino-2-methyl-5-phosphomethylpyrimidine + H+ + Phosphate | cytosol | - | cof or nudJ | -
Aspartate 1-decarboxylase | L-Aspartate + H+ => Beta-Alanine + CO2 | cytosol | 4.1.1.11, 4.1.1.15 | panD | -
Pantothenate synthase | Beta-Alanine + ATP C10H12N5O13P3 + (R)-Pantoate => AMP C10H12N5O7P + H+ + (R)-Pantothenate + Diphosphate | cytosol | 6.3.2.1 | panC | -
Pantothenate kinase | ATP C10H12N5O13P3 + (R)-Pantothenate => ADP C10H12N5O10P2 + D-4'-Phosphopantothenate + H+ | cytosol | 2.7.1.33 | coaA | -
Phosphopantothenate-cysteine ligase | D-4'-Phosphopantothenate + CTP C9H12N3O14P3 + L-Cysteine => N-((R)-4-Phosphopantothenoyl)-L-cysteine + CMP C9H12N3O8P + H+ + Diphosphate | cytosol | 6.3.2.5 | dfp | -
Phosphopantothenoylcysteine decarboxylase | N-((R)-4-Phosphopantothenoyl)-L-cysteine + H+ => CO2 + Pantetheine 4'-phosphate | cytosol | 4.1.1.36 | dfp | -
Pantetheine-phosphate adenylyltransferase | ATP C10H12N5O13P3 + H+ + Pantetheine 4'-phosphate => Dephospho-CoA + Diphosphate | cytosol | 2.7.7.3 | coaD | -
Dephospho-CoA kinase | ATP C10H12N5O13P3 + Dephospho-CoA => ADP C10H12N5O10P2 + CoA + H+ | cytosol | 2.7.1.24 | coaE | -
L-aspartate oxidase | L-Aspartate + O2 => H+ + Hydrogen peroxide + Iminoaspartate | cytosol | 1.4.3.16 | nadB | -
Quinolinate synthase | Dihydroxyacetone phosphate + Iminoaspartate => 2 H2O + Phosphate + Quinolinate | cytosol | 2.5.1.72 | nadA | -
Nicotinate-nucleotide diphosphorylase (carboxylating) | 2 H+ + 5-Phospho-alpha-D-ribose 1-diphosphate + Quinolinate => CO2 + Nicotinate D-ribonucleotide + Diphosphate | cytosol | 2.4.2.19 | nadC | -
Nicotinate-nucleotide dimethylbenzimidazole phosphoribosyltransferase | 5,6-Dimethylbenzimidazole + Nicotinate D-ribonucleotide => N1-(5-Phospho-alpha-D-ribosyl)-5,6-dimethylbenzimidazole + H+ + Nicotinate | cytosol | 2.4.2.21 | cobT | -
Alpha-ribazole 5-phosphate phosphatase | N1-(5-Phospho-alpha-D-ribosyl)-5,6-dimethylbenzimidazole + H2O => Phosphate + N1-(alpha-D-ribosyl)-5,6-dimethylbenzimidazole | cytosol | 3.1.3.73 | cobC | -
Adenosylcobalamin 5'-phosphate synthase | Adenosine-GDP-cobinamide + N1-(alpha-D-ribosyl)-5,6-dimethylbenzimidazole => Adenosylcobalamin + GMP C10H12N5O8P + H+ | cytosol | 2.7.8.26 | cobS | -
Cob(I)alamin adenosyltransferase | ATP C10H12N5O13P3 + Cob(I)alamin + H+ <=> Adenosylcobalamin + Inorganic triphosphate | cytosol | 2.5.1.17 | btuR | -
Cobinamide adenyltransferase | ATP C10H12N5O13P3 + Cobinamide + H+ <=> Adenosyl cobinamide + Inorganic triphosphate | cytosol | 2.5.1.17 | btuR | -
Adenosyl cobinamide kinase | Adenosyl cobinamide + ATP C10H12N5O13P3 => Adenosyl cobinamide phosphate + ADP C10H12N5O10P2 + H+ | cytosol | 2.7.1.156 | cobU | -
Adenosyl cobinamide phosphate guanyltransferase | Adenosyl cobinamide phosphate + GTP C10H12N5O14P3 + H+ => Adenosine-GDP-cobinamide + Diphosphate | cytosol | 2.7.7.62 | cobU | -
Nicotinic acid mononucleotide pyrophosphorylase | ATP C10H12N5O13P3 + H2O + Nicotinate + 5-Phospho-alpha-D-ribose 1-diphosphate => ADP C10H12N5O10P2 + Nicotinate D-ribonucleotide + Phosphate + Diphosphate | cytosol | 6.3.4.21 | pncB | -
7-cyano-7-carbaguanine synthase | ATP C10H12N5O13P3 + 7-deaza-7-carboxyguanine + Ammonium => ADP C10H12N5O10P2 + H+ + H2O + Phosphate + 7-cyano-7-carbaguanine | cytosol | 6.3.4.20 | queC | -
7-cyano-7-deazaguanine reductase | 3 H+ + 2 NADPH + 7-cyano-7-carbaguanine => 2 NADP+ + 7-aminomethyl-7-deazaguanine | cytosol | 1.7.1.13 | queF | -
Biotin sulfoxide reductase | D-biotin d-sulfoxide + H+ + NADH => Biotin + H2O + NAD+ | cytosol | - | bisC | -
Biotin sulfoxide reductase | D-biotin d-sulfoxide + H+ + NADPH => Biotin + H2O + NADP+ | cytosol | 1.-.-.- | bisC | -
Chorismate pyruvate lyase | Chorismate => 4-Hydroxybenzoate + Pyruvate | cytosol | 4.1.3.40 | ubiC | -
Cyclic pyranopterin monophosphate synthase | GTP C10H12N5O14P3 + H2O => Cyclic pyranopterin monophosphate + Diphosphate | cytosol | 4.1.99.18 | moaA and moaC | -
3,4-Dihydroxy-2-butanone-4-phosphate synthase | D-Ribulose 5-phosphate => 3,4-dihydroxy-2-butanone 4-phosphate + Formate + H+ | cytosol | 4.1.99.12 | ribB | -
Riboflavin synthase | 4-(1-D-Ribitylamino)-5-aminouracil + 3,4-dihydroxy-2-butanone 4-phosphate => 6,7-Dimethyl-8-(1-D-ribityl)lumazine + 2 H2O + Phosphate | cytosol | 2.5.1.78, 2.5.1.9 | ribC | -
Riboflavin synthase | 2 6,7-Dimethyl-8-(1-D-ribityl)lumazine => 4-(1-D-Ribitylamino)-5-aminouracil + Riboflavin C17H20N4O6 | cytosol | 2.5.1.9 | ribE | -
Flavin reductase | H+ + NADPH + Riboflavin C17H20N4O6 => NADP+ + Reduced riboflavin | cytosol | 1.5.1.30, 1.5.1.41 | fre or (cysI and cysJ) | -
Flavin reductase (NAD) | H+ + NADH + Riboflavin C17H20N4O6 => NAD+ + Reduced riboflavin | cytosol | 1.5.1.36, 1.5.1.41 | fre | -
Riboflavin kinase | ATP C10H12N5O13P3 + Riboflavin C17H20N4O6 => ADP C10H12N5O10P2 + FMN C17H19N4O9P + H+ | cytosol | 2.7.1.26 | ribF | -
FMN adenylyltransferase | ATP C10H12N5O13P3 + FMN C17H19N4O9P + H+ => FAD + Diphosphate | cytosol | 2.7.7.2 | ribF | -
FMN reductase | FMN C17H19N4O9P + H+ + NADH => Reduced FMN + NAD+ | cytosol | 1.5.1.-, 1.5.1.36, 1.5.1.39 | ssuE or fre | -
FMN reductase | FMN C17H19N4O9P + H+ + NADPH => Reduced FMN + NADP+ | cytosol | 1.5.1.-, 1.5.1.38, 1.5.1.39 | ssuE or fre or (cysI and cysJ) | -
Dihydromonapterin reductase | Dihydromonapterin + H+ + NADPH => NADP+ + Tetrahydromonapterin | cytosol | - | folM | -
1-Deoxy-D-xylulose kinase | ATP C10H12N5O13P3 + 1-deoxy-D-xylulose => ADP C10H12N5O10P2 + 1-deoxy-D-xylulose 5-phosphate + H+ | cytosol | 2.7.1 | xylB | -
Erythrose 4-phosphate dehydrogenase | D-Erythrose 4-phosphate + H2O + NAD+ <=> 4-Phospho-D-erythronate + 2 H+ + NADH | cytosol | 1.2.1.72 | gapA or epd | -
Erythronate 4-phosphate (4per) dehydrogenase | 4-Phospho-D-erythronate + NAD+ <=> 2-Oxo-3-hydroxy-4-phosphobutanoate + H+ + NADH | cytosol | 1.1.1.290 | pdxB | -
FAD reductase | FAD + H+ + NADH => FADH2 + NAD+ | cytosol | 1.5.1.36, 1.5.1.37, 1.5.1.45 | fre | -
FAD reductase | FAD + H+ + NADPH => FADH2 + NADP+ | cytosol | 1.5.1.30, 1.5.1.45 | cysI and cysJ | -
GDP diphosphokinase | ATP C10H12N5O13P3 + GDP C10H12N5O11P2 => AMP C10H12N5O7P + H+ + Guanosine 3',5'-bis(diphosphate) | cytosol | 2.7.6.5 | relA or spoT | -
Guanosine-3',5'-bis(diphosphate) 3'-diphosphatase | H2O + Guanosine 3',5'-bis(diphosphate) => GDP C10H12N5O11P2 + Diphosphate | cytosol | 3.1.7.2 | spoT | -
GTP diphosphokinase | ATP C10H12N5O13P3 + GTP C10H12N5O14P3 => AMP C10H12N5O7P + Guanosine 3'-diphosphate 5'-triphosphate + H+ | cytosol | 2.7.6.5 | relA | -
Guanosine 3'-diphosphate 5'-triphosphate 3'-diphosphatase | Guanosine 3'-diphosphate 5'-triphosphate + H2O => GTP C10H12N5O14P3 + Diphosphate | cytosol | 3.1.7.2 | spoT | -
Guanosine-5'-triphosphate,3'-diphosphate diphosphatase | Guanosine 3'-diphosphate 5'-triphosphate + H2O => H+ + Phosphate + Guanosine 3',5'-bis(diphosphate) | cytosol | 3.6.1.11, 3.6.1.40 | gpp | -
Hydroxyethylthiazole kinase | 4-Methyl-5-(2-hydroxyethyl)-thiazole + ATP C10H12N5O13P3 => ADP C10H12N5O10P2 + 4-Methyl-5-(2-phosphoethyl)-thiazole + H+ | cytosol | 2.7.1.50 | thiM | -
Hydroxymethylpyrimidine kinase (ATP) | 4-Amino-5-hydroxymethyl-2-methylpyrimidine + ATP C10H12N5O13P3 => ADP C10H12N5O10P2 + 4-Amino-2-methyl-5-phosphomethylpyrimidine + H+ | cytosol | 2.7.1.49 | thiD or pdxK | -
Glutathione hydralase (periplasmic) | Reduced glutathione + H2O => Cys Gly C5H10N2O3S + L-Glutamate | periplasm | 3.4.19, 3.4.19.13 | ggt | -
GTP cyclohydrolase I | GTP C10H12N5O14P3 + H2O => 2-Amino-4-hydroxy-6-(erythro-1,2,3-trihydroxypropyl)dihydropteridine triphosphate + Formate + H+ | cytosol | 3.5.4.16 | folE | -
Dihydroneopterin triphosphate pyrophosphatase | 2-Amino-4-hydroxy-6-(erythro-1,2,3-trihydroxypropyl)dihydropteridine triphosphate + H2O => Dihydroneopterin monophosphate + H+ + Diphosphate | cytosol | 3.6.1.67 | mutT or nudB | -
Dihydroneopterin monophosphate dephosphorylase | Dihydroneopterin monophosphate + H2O => Dihydroneopterin + Phosphate | cytosol | 3.6.1, 3.6.1.- | - | -
Dihydroneopterin aldolase reversible | Dihydroneopterin <=> 6-hydroxymethyl dihydropterin + Glycolaldehyde | cytosol | 4.1.2.25 | folB | -
6-hydroxymethyl-dihydropterin pyrophosphokinase | 6-hydroxymethyl dihydropterin + ATP C10H12N5O13P3 => 6-hydroxymethyl-dihydropterin pyrophosphate + AMP C10H12N5O7P + H+ | cytosol | 2.7.6.3 | folK | -
GTP cyclohydrolase II (25drapp) | GTP C10H12N5O14P3 + 3 H2O => 2,5-Diamino-6-(ribosylamino)-4-(3H)-pyrimidinone 5'-phosphate + Formate + 2 H+ + Diphosphate | cytosol | 3.5.4.25 | ribA | -
Diaminohydroxyphosphoribosylaminopryrimidine deaminase (25drapp) | 2,5-Diamino-6-(ribosylamino)-4-(3H)-pyrimidinone 5'-phosphate + H+ + H2O => 5-Amino-6-(5'-phosphoribosylamino)uracil + Ammonium | cytosol | 3.5.4.26 | ribD | -
5-amino-6-(5-phosphoribosylamino)uracil reductase | 5-Amino-6-(5'-phosphoribosylamino)uracil + H+ + NADPH => 5-Amino-6-(5'-phosphoribitylamino)uracil + NADP+ | cytosol | 1.1.1.193 | ribD | -
Pyrimidine phosphatase | 5-Amino-6-(5'-phosphoribitylamino)uracil + H2O => 4-(1-D-Ribitylamino)-5-aminouracil + Phosphate | cytosol | 3.1.3.-, 3.1.3.104 | - | -
Lipoyl(octanoyl) transferase | H+ + Octanoyl-ACP (n-C8:0ACP) => Acyl carrier protein + Octanoate (protein bound) | cytosol | - | lipB | -
Isochorismate synthase | Chorismate <=> Isochorismate | cytosol | 5.4.4.2 | menF | -
Isochorismatase | H2O + Isochorismate => 2,3-Dihydro-2,3-dihydroxybenzoate + Pyruvate | cytosol | 3.3.2.1 | entB | -
2,3-dihydro-2,3-dihydroxybenzoate dehydrogenase | 2,3-Dihydro-2,3-dihydroxybenzoate + NAD+ <=> 2,3-Dihydroxybenzoate + H+ + NADH | cytosol | 1.3.1.28 | entA | -
2,3-dihydroxybenzoate adenylate synthase | 2,3-Dihydroxybenzoate + ATP C10H12N5O13P3 + H+ => (2,3-Dihydroxybenzoyl)adenylate + Diphosphate | cytosol | 2.7.7.58 | entE | -
Enterochelin synthase | 3 (2,3-Dihydroxybenzoyl)adenylate + 3 L-seryl-AMP => 6 AMP C10H12N5O7P + Enterochelin + 9 H+ | cytosol | - | entD | -
Lipoate-ATP adenylate transferase | ATP C10H12N5O13P3 + Lipoate => Lipoyl-AMP + Diphosphate | cytosol | 2.7.7.63, 6.3.1.20 | lplA | -
Lipoyl-adenylate protein ligase | Lipoyl-AMP => AMP C10H12N5O7P + Lipoate (protein bound) | cytosol | - | lplA | -
Malonyl-CoA methyltransferase | S-Adenosyl-L-methionine + Malonyl CoA C24H33N7O19P3S => S-Adenosyl-L-homocysteine + Malonyl-CoA methyl ester | cytosol | - | bioC | -
3-Oxo-glutaryl-[ACP] methyl ester synthase | Malonyl-[acyl-carrier protein] + Malonyl-CoA methyl ester + H+ => CO2 + CoA + 3-Oxo-glutaryl-[acyl-carrier protein] methyl ester | cytosol | - | fabH | -
3-Oxo-glutaryl-[ACP] methyl ester reductase | 3-Oxo-glutaryl-[acyl-carrier protein] methyl ester + H+ + NADPH => 3-Hydroxyglutaryl-[acyl-carrier protein] methyl ester + NADP+ | cytosol | - | fabG | -
3-Oxo-glutaryl-[ACP] methyl ester dehydratase | 3-Hydroxyglutaryl-[acyl-carrier protein] methyl ester => Enoylglutaryl-[acyl-carrier protein] methyl ester + H2O | cytosol | 4.2.1.59 | fabZ | -
Enoylglutaryl-[ACP] methyl ester reductase | Enoylglutaryl-[acyl-carrier protein] methyl ester + H+ + NADPH => Glutaryl-[acyl-carrier protein] methyl ester + NADP+ | cytosol | 1.3.1.10 | fabI | -
3-Oxo-pimeloyl-[ACP] methyl ester synthase | Glutaryl-[acyl-carrier protein] methyl ester + Malonyl-[acyl-carrier protein] + H+ => Acyl carrier protein + CO2 + 3-Oxo-pimeloyl-[acyl-carrier protein] methyl ester | cytosol | - | fabB | -
3-Oxo-pimeloyl-[ACP] methyl ester reductase | H+ + 3-Oxo-pimeloyl-[acyl-carrier protein] methyl ester + NADPH => 3-Hydroxypimeloyl-[acyl-carrier protein] methyl ester + NADP+ | cytosol | - | fabG | -
3-Oxo-pimeloyl-[ACP] methyl ester dehydratase | 3-Hydroxypimeloyl-[acyl-carrier protein] methyl ester => Enoylpimeloyl-[acyl-carrier protein] methyl ester + H2O | cytosol | 4.2.1.59 | fabZ | -
Enoylpimeloyl-[ACP] methyl ester reductase | Enoylpimeloyl-[acyl-carrier protein] methyl ester + H+ + NADPH => NADP+ + Pimeloyl-[acyl-carrier protein] methyl ester | cytosol | 1.3.1.10 | fabI | -
Pimeloyl-[ACP] methyl ester esterase | H2O + Pimeloyl-[acyl-carrier protein] methyl ester => Methanol + Pimeloyl-[acyl-carrier protein] | cytosol | 3.1.1.85 | bioH | -
3-methyl-2-oxobutanoate hydroxymethyltransferase | 3-Methyl-2-oxobutanoate + H2O + 5,10-Methylenetetrahydrofolate => 2-Dehydropantoate + 5,6,7,8-Tetrahydrofolate | cytosol | 2.1.2.11 | panB | -
2-dehydropantoate 2-reductase | 2-Dehydropantoate + H+ + NADPH => (R)-Pantoate + NADP+ | cytosol | 1.1.1.169 | panE or ilvC | -
NAD diphosphatase | H2O + NAD+ => AMP C10H12N5O7P + 2 H+ + NMN C11H14N2O8P | cytosol | 3.6.1.22, 3.6.1.9 | ligA or nudC | -
Nicotinamide-nucleotide adenylyltransferase | ATP C10H12N5O13P3 + H+ + NMN C11H14N2O8P => NAD+ + Diphosphate | cytosol | 2.7.7.1, 2.7.7.18 | nadD or nadR | -
Nicotinamidase | H2O + Nicotinamide => Nicotinate + Ammonium | cytosol | 3.5.1.19 | pncA | -
NAD kinase | ATP C10H12N5O13P3 + NAD+ => ADP C10H12N5O10P2 + H+ + NADP+ | cytosol | 2.7.1.23 | nadK | -
NAD synthase (nh3) | ATP C10H12N5O13P3 + Deamino-NAD+ + Ammonium => AMP C10H12N5O7P + H+ + NAD+ + Diphosphate | cytosol | 6.3.1.5, 6.3.5.1 | nadE | -
Octanoate non-lipoylated apo domain ligase | ATP C10H12N5O13P3 + Octanoate (n-C8:0) + H+ => AMP C10H12N5O7P + Octanoate (protein bound) + Diphosphate | cytosol | - | lplA | -
SUF [2Fe-2S] Transfer | 4 H+ + SufBCD with bound [2Fe-2S] cluster => [2Fe-2S] iron-sulfur cluster + SufBCD scaffold complex | cytosol | - | sufD and sufC and sufB and sufA | -
SUF [4Fe-4S] Reduction | FADH2 + 2 H+ + SufBCD with two bound [2Fe-2S] clusters => FAD + SufBCD with bound [4Fe-4S] cluster | cytosol | - | sufD and sufC and sufB | -
SUF [4Fe-4S] Transfer | 4 H+ + SufBCD with bound [4Fe-4S] cluster => [4Fe-4S] iron-sulfur cluster + SufBCD scaffold complex | cytosol | - | sufD and sufC and sufB and sufA | -
(L-seryl)adenylate synthase | ATP C10H12N5O13P3 + H+ + L-Serine <=> Diphosphate + L-seryl-AMP | cytosol | - | entF | -
S-Formylglutathione hydralase | S-Formylglutathione + H2O => Formate + Reduced glutathione + H+ | cytosol | 3.1.2.12 | frmB or yeiG | -
Thiamine kinase | ATP C10H12N5O13P3 + Thiamin => ADP C10H12N5O10P2 + H+ + Thiamin monophosphate | cytosol | 2.7.1.89 | thiK | -
Tyrosine lyase | S-Adenosyl-L-methionine + NADPH + L-Tyrosine => P-Cresol + 5'-Deoxyadenosine + Dehydroglycine + H+ + L-Methionine + NADP+ | cytosol | 4.1.99.19 | thiG | -

Subsystem: Cofactor and Prosthetic Group Biosynthesis